Pathway: Fatty acid metabolism - Staphylococcus epidermidis PM221
KEGG pathway sepp01212
Organism: Staphylococcus epidermidis PM221 (Prokaryotes > Bacteria > Bacilli > Staphylococcus)
Genes are placed on KEGG's reference pathway by orthology. The organism may not use every step.
Class: Pathway map

## Fatty acid biosynthesis, elongation (module M00083, complete in this genome)
1. Acetyl-[acyl-carrier protein] + Malonyl-[acyl-carrier protein] => Acetoacetyl-[acp]. Acetyl-[acyl-carrier protein] + Malonyl-[acyl-carrier protein] <=> Acetoacetyl-[acp] + CO2 + Acyl-carrier protein (R04355, EC 2.3.1.179). Catalysed by 3-oxoacyl-[acyl-carrier-protein] synthase II: SEB_00658.
2. Acetoacetyl-[acp] => (3R)-3-Hydroxybutanoyl-[acyl-carrier protein]. (3R)-3-Hydroxybutanoyl-[acyl-carrier protein] + NADP+ <=> Acetoacetyl-[acp] + NADPH + H+ (R04533, EC 1.1.1.100). Catalysed by 3-oxoacyl-[acyl-carrier protein] reductase: SEB_00247, SEB_00886, SEB_00936.
3. (3R)-3-Hydroxybutanoyl-[acyl-carrier protein] => But-2-enoyl-[acyl-carrier protein]. (3R)-3-Hydroxybutanoyl-[acyl-carrier protein] <=> But-2-enoyl-[acyl-carrier protein] + H2O (R04428, EC 4.2.1.59). Catalysed by 3-hydroxyacyl-[acyl-carrier-protein] dehydratase: SEB_01708.
4. But-2-enoyl-[acyl-carrier protein] => Butyryl-[acp]. Butyryl-[acp] + NAD+ <=> But-2-enoyl-[acyl-carrier protein] + NADH + H+ (R04429, EC 1.3.1.9). Catalysed by enoyl-[acyl-carrier protein] reductase I: SEB_00691. Alternatively: Butyryl-[acp] + NADP+ <=> But-2-enoyl-[acyl-carrier protein] + NADPH + H+ (R04430, EC 1.3.1.10). Catalysed by enoyl-[acyl-carrier protein] reductase I: SEB_00691.
5. Butyryl-[acp] + Malonyl-[acyl-carrier protein] => 3-Oxohexanoyl-[acp]. Butyryl-[acp] + Malonyl-[acyl-carrier protein] <=> 3-Oxohexanoyl-[acp] + CO2 + Acyl-carrier protein (R04952, EC 2.3.1.179). Catalysed by 3-oxoacyl-[acyl-carrier-protein] synthase II: SEB_00658.
6. 3-Oxohexanoyl-[acp] => (3R)-3-Hydroxyhexanoyl-[acyl-carrier protein]. (3R)-3-Hydroxyhexanoyl-[acyl-carrier protein] + NADP+ <=> 3-Oxohexanoyl-[acp] + NADPH + H+ (R04953, EC 1.1.1.100). Catalysed by 3-oxoacyl-[acyl-carrier protein] reductase: SEB_00247, SEB_00886, SEB_00936.
7. (3R)-3-Hydroxyhexanoyl-[acyl-carrier protein] => trans-Hex-2-enoyl-[acp]. (3R)-3-Hydroxyhexanoyl-[acyl-carrier protein] <=> trans-Hex-2-enoyl-[acp] + H2O (R04954, EC 4.2.1.59). Catalysed by 3-hydroxyacyl-[acyl-carrier-protein] dehydratase: SEB_01708.
8. trans-Hex-2-enoyl-[acp] => Hexanoyl-[acp]. Hexanoyl-[acp] + NAD+ <=> trans-Hex-2-enoyl-[acp] + NADH + H+ (R04955, EC 1.3.1.9). Catalysed by enoyl-[acyl-carrier protein] reductase I: SEB_00691. Alternatively: Hexanoyl-[acp] + NADP+ <=> trans-Hex-2-enoyl-[acp] + NADPH + H+ (R04956, EC 1.3.1.10). Catalysed by enoyl-[acyl-carrier protein] reductase I: SEB_00691.
9. Hexanoyl-[acp] + Malonyl-[acyl-carrier protein] => 3-Oxooctanoyl-[acp]. Hexanoyl-[acp] + Malonyl-[acyl-carrier protein] <=> 3-Oxooctanoyl-[acp] + CO2 + Acyl-carrier protein (R04957, EC 2.3.1.179). Catalysed by 3-oxoacyl-[acyl-carrier-protein] synthase II: SEB_00658.
10. 3-Oxooctanoyl-[acp] => (3R)-3-Hydroxyoctanoyl-[acyl-carrier protein]. (3R)-3-Hydroxyoctanoyl-[acyl-carrier protein] + NADP+ <=> 3-Oxooctanoyl-[acp] + NADPH + H+ (R04536, EC 1.1.1.100). Catalysed by 3-oxoacyl-[acyl-carrier protein] reductase: SEB_00247, SEB_00886, SEB_00936.
11. (3R)-3-Hydroxyoctanoyl-[acyl-carrier protein] => trans-Oct-2-enoyl-[acp]. (3R)-3-Hydroxyoctanoyl-[acyl-carrier protein] <=> trans-Oct-2-enoyl-[acp] + H2O (R04537, EC 4.2.1.59). Catalysed by 3-hydroxyacyl-[acyl-carrier-protein] dehydratase: SEB_01708.
12. trans-Oct-2-enoyl-[acp] => Octanoyl-[acp]. Octanoyl-[acp] + NAD+ <=> trans-Oct-2-enoyl-[acp] + NADH + H+ (R04958, EC 1.3.1.9). Catalysed by enoyl-[acyl-carrier protein] reductase I: SEB_00691. Alternatively: Octanoyl-[acp] + NADP+ <=> trans-Oct-2-enoyl-[acp] + NADPH + H+ (R04959, EC 1.3.1.10). Catalysed by enoyl-[acyl-carrier protein] reductase I: SEB_00691.
13. Octanoyl-[acp] + Malonyl-[acyl-carrier protein] => 3-Oxodecanoyl-[acp]. Octanoyl-[acp] + Malonyl-[acyl-carrier protein] <=> 3-Oxodecanoyl-[acp] + CO2 + Acyl-carrier protein (R04960, EC 2.3.1.179). Catalysed by 3-oxoacyl-[acyl-carrier-protein] synthase II: SEB_00658.
14. 3-Oxodecanoyl-[acp] => (3R)-3-Hydroxydecanoyl-[acyl-carrier protein]. (3R)-3-Hydroxydecanoyl-[acyl-carrier protein] + NADP+ <=> 3-Oxodecanoyl-[acp] + NADPH (R04534, EC 1.1.1.100). Catalysed by 3-oxoacyl-[acyl-carrier protein] reductase: SEB_00247, SEB_00886, SEB_00936.
15. (3R)-3-Hydroxydecanoyl-[acyl-carrier protein] => trans-Dec-2-enoyl-[acp]. (3R)-3-Hydroxydecanoyl-[acyl-carrier protein] <=> trans-Dec-2-enoyl-[acp] + H2O (R04535, EC 4.2.1.59). Catalysed by 3-hydroxyacyl-[acyl-carrier-protein] dehydratase: SEB_01708.
16. trans-Dec-2-enoyl-[acp] => Decanoyl-[acp]. Decanoyl-[acp] + NAD+ <=> trans-Dec-2-enoyl-[acp] + NADH + H+ (R04961, EC 1.3.1.9). Catalysed by enoyl-[acyl-carrier protein] reductase I: SEB_00691. Alternatively: Decanoyl-[acp] + NADP+ <=> trans-Dec-2-enoyl-[acp] + NADPH + H+ (R04962, EC 1.3.1.10). Catalysed by enoyl-[acyl-carrier protein] reductase I: SEB_00691.
17. Decanoyl-[acp] + Malonyl-[acyl-carrier protein] => 3-Oxododecanoyl-[acp]. Decanoyl-[acp] + Malonyl-[acyl-carrier protein] <=> 3-Oxododecanoyl-[acp] + CO2 + Acyl-carrier protein (R04963, EC 2.3.1.179). Catalysed by 3-oxoacyl-[acyl-carrier-protein] synthase II: SEB_00658.
18. 3-Oxododecanoyl-[acp] => (3R)-3-Hydroxydodecanoyl-[acyl-carrier protein]. (3R)-3-Hydroxydodecanoyl-[acyl-carrier protein] + NADP+ <=> 3-Oxododecanoyl-[acp] + NADPH + H+ (R04964, EC 1.1.1.100). Catalysed by 3-oxoacyl-[acyl-carrier protein] reductase: SEB_00247, SEB_00886, SEB_00936.
19. (3R)-3-Hydroxydodecanoyl-[acyl-carrier protein] => trans-Dodec-2-enoyl-[acp]. (3R)-3-Hydroxydodecanoyl-[acyl-carrier protein] <=> trans-Dodec-2-enoyl-[acp] + H2O (R04965, EC 4.2.1.59). Catalysed by 3-hydroxyacyl-[acyl-carrier-protein] dehydratase: SEB_01708.
20. trans-Dodec-2-enoyl-[acp] => Dodecanoyl-[acyl-carrier protein]. Dodecanoyl-[acyl-carrier protein] + NAD+ <=> trans-Dodec-2-enoyl-[acp] + NADH + H+ (R04724, EC 1.3.1.9). Catalysed by enoyl-[acyl-carrier protein] reductase I: SEB_00691. Alternatively: Dodecanoyl-[acyl-carrier protein] + NADP+ <=> trans-Dodec-2-enoyl-[acp] + NADPH + H+ (R04725, EC 1.3.1.10). Catalysed by enoyl-[acyl-carrier protein] reductase I: SEB_00691.
21. Dodecanoyl-[acyl-carrier protein] + Malonyl-[acyl-carrier protein] => 3-Oxotetradecanoyl-[acp]. Dodecanoyl-[acyl-carrier protein] + Malonyl-[acyl-carrier protein] <=> 3-Oxotetradecanoyl-[acp] + CO2 + Acyl-carrier protein (R04726, EC 2.3.1.179). Catalysed by 3-oxoacyl-[acyl-carrier-protein] synthase II: SEB_00658.
22. 3-Oxotetradecanoyl-[acp] => (3R)-3-Hydroxytetradecanoyl-[acyl-carrier protein]. (3R)-3-Hydroxytetradecanoyl-[acyl-carrier protein] + NADP+ <=> 3-Oxotetradecanoyl-[acp] + NADPH + H+ (R04566, EC 1.1.1.100). Catalysed by 3-oxoacyl-[acyl-carrier protein] reductase: SEB_00247, SEB_00886, SEB_00936.
23. (3R)-3-Hydroxytetradecanoyl-[acyl-carrier protein] => trans-Tetradec-2-enoyl-[acp]. (3R)-3-Hydroxytetradecanoyl-[acyl-carrier protein] <=> trans-Tetradec-2-enoyl-[acp] + H2O (R04568, EC 4.2.1.59). Catalysed by 3-hydroxyacyl-[acyl-carrier-protein] dehydratase: SEB_01708.
24. trans-Tetradec-2-enoyl-[acp] => Tetradecanoyl-[acp]. Tetradecanoyl-[acp] + NAD+ <=> trans-Tetradec-2-enoyl-[acp] + NADH + H+ (R04966, EC 1.3.1.9). Catalysed by enoyl-[acyl-carrier protein] reductase I: SEB_00691. Alternatively: Tetradecanoyl-[acp] + NADP+ <=> trans-Tetradec-2-enoyl-[acp] + NADPH + H+ (R04967, EC 1.3.1.10). Catalysed by enoyl-[acyl-carrier protein] reductase I: SEB_00691.
25. Tetradecanoyl-[acp] + Malonyl-[acyl-carrier protein] => 3-Oxohexadecanoyl-[acp]. Tetradecanoyl-[acp] + Malonyl-[acyl-carrier protein] <=> 3-Oxohexadecanoyl-[acp] + CO2 + Acyl-carrier protein (R04968, EC 2.3.1.179). Catalysed by 3-oxoacyl-[acyl-carrier-protein] synthase II: SEB_00658.
26. 3-Oxohexadecanoyl-[acp] => (3R)-3-Hydroxypalmitoyl-[acyl-carrier protein]. (3R)-3-Hydroxypalmitoyl-[acyl-carrier protein] + NADP+ <=> 3-Oxohexadecanoyl-[acp] + NADPH + H+ (R04543, EC 1.1.1.100). Catalysed by 3-oxoacyl-[acyl-carrier protein] reductase: SEB_00247, SEB_00886, SEB_00936.
27. (3R)-3-Hydroxypalmitoyl-[acyl-carrier protein] => trans-Hexadec-2-enoyl-[acp]. (3R)-3-Hydroxypalmitoyl-[acyl-carrier protein] <=> trans-Hexadec-2-enoyl-[acp] + H2O (R04544, EC 4.2.1.59). Catalysed by 3-hydroxyacyl-[acyl-carrier-protein] dehydratase: SEB_01708.
28. trans-Hexadec-2-enoyl-[acp] => Hexadecanoyl-[acp]. Hexadecanoyl-[acp] + NAD+ <=> trans-Hexadec-2-enoyl-[acp] + NADH + H+ (R04969, EC 1.3.1.9). Catalysed by enoyl-[acyl-carrier protein] reductase I: SEB_00691. Alternatively: Hexadecanoyl-[acp] + NADP+ <=> trans-Hexadec-2-enoyl-[acp] + NADPH + H+ (R04970, EC 1.3.1.10). Catalysed by enoyl-[acyl-carrier protein] reductase I: SEB_00691.

## Fatty acid biosynthesis, initiation (module M00082, complete in this genome)
1. Acetyl-CoA => Malonyl-CoA. ATP + Acetyl-CoA + HCO3- <=> ADP + Orthophosphate + Malonyl-CoA (R00742, EC 6.4.1.2). Catalysed by acetyl-CoA carboxylase, biotin carboxylase subunit: SEB_01227, SEB_01310; acetyl-CoA carboxylase carboxyl transferase subunit alpha: SEB_01399; acetyl-CoA carboxylase carboxyl transferase subunit beta: SEB_01400; acetyl-CoA carboxylase biotin carboxyl carrier protein: SEB_01228, SEB_01311.
2. Malonyl-CoA => Malonyl-[acyl-carrier protein]. Malonyl-CoA + Acyl-carrier protein <=> CoA + Malonyl-[acyl-carrier protein] (R01626, EC 2.3.1.39). Catalysed by [acyl-carrier-protein] S-malonyltransferase: SEB_00885.
3. From the substrate of step 1: Acetyl-CoA => Acetyl-[acyl-carrier protein]. Reaction R01624. No gene is listed for this step.
4. Acetyl-[acyl-carrier protein] + Malonyl-[acyl-carrier protein] => Acetoacetyl-[acp]. Reaction R04355 (SEB_00658), as in step 1 of module M00083.
  Alternative to steps 3-4: Acetyl-CoA + Malonyl-[acyl-carrier protein] => Acetoacetyl-[acp]. Acetyl-CoA + Malonyl-[acyl-carrier protein] <=> Acetoacetyl-[acp] + CoA + CO2 (R10707, EC 2.3.1.180). Catalysed by 3-oxoacyl-[acyl-carrier-protein] synthase III: SEB_00657.

## Further reactions
  3-Oxohexanoyl-CoA <=> Butanoyl-CoA + Acetyl-CoA. Acetyl-CoA + Butanoyl-CoA <=> CoA + 3-Oxohexanoyl-CoA (R01177, EC 2.3.1.9). Catalysed by acetyl-CoA C-acetyltransferase: SEB_00266, SEB_02379.
  Acetoacetyl-CoA <=> Acetyl-CoA. 2 Acetyl-CoA <=> CoA + Acetoacetyl-CoA (R00238, EC 2.3.1.9). Catalysed by acetyl-CoA C-acetyltransferase: SEB_00266, SEB_02379.
  Hexadecanoic acid => Palmitoyl-CoA. ATP + Hexadecanoic acid + CoA <=> AMP + Palmitoyl-CoA + Diphosphate (R01280, EC 6.2.1.3). Catalysed by long-chain-fatty-acid---CoA ligase: SEB_00265.
  Hexadecanoyl-[acp] => 3-Oxostearoyl-[acp]. Hexadecanoyl-[acp] + Malonyl-[acyl-carrier protein] <=> 3-Oxostearoyl-[acp] + Acyl-carrier protein + CO2 (R07762, EC 2.3.1.179). Catalysed by 3-oxoacyl-[acyl-carrier-protein] synthase II: SEB_00658.
  3-Oxostearoyl-[acp] => (3R)-3-Hydroxyoctadecanoyl-[acyl-carrier protein]. 3-Oxostearoyl-[acp] + NADPH + H+ <=> (3R)-3-Hydroxyoctadecanoyl-[acyl-carrier protein] + NADP+ (R07763, EC 1.1.1.100). Catalysed by 3-oxoacyl-[acyl-carrier protein] reductase: SEB_00247, SEB_00886, SEB_00936.
  (3R)-3-Hydroxyoctadecanoyl-[acyl-carrier protein] => (2E)-Octadecenoyl-[acp]. (3R)-3-Hydroxyoctadecanoyl-[acyl-carrier protein] <=> (2E)-Octadecenoyl-[acp] + H2O (R07764, EC 2.3.1.-, 4.2.1.-). Catalysed by 3-hydroxyacyl-[acyl-carrier-protein] dehydratase: SEB_01708.
  (2E)-Octadecenoyl-[acp] => Octadecanoyl-[acyl-carrier protein]. (2E)-Octadecenoyl-[acp] + NADH + H+ <=> Octadecanoyl-[acyl-carrier protein] + NAD+ (R07765, EC 1.3.1.9). Catalysed by enoyl-[acyl-carrier protein] reductase I: SEB_00691.

## Modules complete in this genome
  beta-Oxidation, acyl-CoA synthesis (M00086)
  Fatty acid biosynthesis, initiation (M00082)
  Fatty acid biosynthesis, elongation (M00083)
